One subsystem of NT5048 (franciscozorrilla/melanie_screen_GEMs), a genome-scale metabolic model of an organism or community that the file does not name: 8 reactions and 7 genes.
The model file names no subsystems; reactions are grouped by the subsystem or pathway that their identifiers have in BiGG, VMH, KEGG or MetaCyc, so a group may be only a fragment of its pathway.

1. Acetyl CoA C acyltransferase  decanoyl CoA, EC 2.3.1.16
   Acetyl-CoA + Decanoyl CoA <=> 3-Oxododecanoyl-CoA + CoA  (cytosol)

2. Acetyl CoA C acyltransferase  dodecanoyl CoA
   Acetyl-CoA + Dodecanoyl CoA n C120CoA <=> 3-Oxotetradecanoyl-CoA + CoA  (cytosol)

3. Acyl CoA dehydrogenase  2 methylbutnoyl CoA, EC 1.3.99.2
   O2 + 2 2-Methylbutanoyl-CoA => 2 H2O + 2 Trans-2-Methylbut-2-enoyl-CoA  (cytosol)
   Genes: NZ_CP070062_1_2813

4. Acyl CoA dehydrogenase  decanoyl CoA, EC 1.1.1, 1.3.99.3
   NAD+ + Decanoyl CoA <=> Trans-Dec-2-enoyl-CoA + H+ + NADH  (cytosol)
   Genes: NZ_CP070062_1_2813

5. Acyl CoA dehydrogenase  dodecanoyl CoA
   NAD+ + Dodecanoyl CoA n C120CoA <=> H+ + NADH + Trans Dodec 2 enoyl CoA  (cytosol)
   Genes: NZ_CP070062_1_2813

6. B-ketoacyl synthetase (n-C14:0), EC 2.3.1.41
   Acetyl-CoA + 17 H+ + 6 Malonyl-CoA + 12 NADPH => 6 CO2 + 7 CoA + 5 H2O + 12 NADP+ + Tetradecanoate (n-C14:0)  (cytosol)
   Genes: (NZ_CP070062_1_2554 and NZ_CP070062_1_2557 and NZ_CP070062_1_2558 and NZ_CP070062_1_2559) or (NZ_CP070062_1_2557 and NZ_CP070062_1_2558 and NZ_CP070062_1_2559 and NZ_CP070062_1_2561)

7. Diacylglycerol kinase
   ATP + 0.01 1 2 diacylglycerol => ADP + H+ + 0.01 1 2 diacyl sn glycerol 3 phosphate  (cytosol)
   Genes: NZ_CP070062_1_3064

8. Phosphatidic acid phosphatase
   H2O + 0.01 1 2 diacyl sn glycerol 3 phosphate => Phosphate + 0.01 1 2 diacylglycerol  (cytosol)

Genes: NZ_CP070062_1_2813, NZ_CP070062_1_3064, NZ_CP070062_1_2554, NZ_CP070062_1_2557, NZ_CP070062_1_2558, NZ_CP070062_1_2559, NZ_CP070062_1_2561

Subsystem: Lipids